Path2Models BMID000000142763: genome-scale metabolic model of Thermoplasmatales archaeon BRNA1
Generated automatically from KEGG and MetaCyc with the SuBliMinaL Toolbox for the Path2Models project (PMID 24180668). The file also holds 556 placeholder transport steps without genes, one for each metabolite, which are not listed.

The model has 443 reactions, 1054 metabolites and 330 genes. Metabolites by compartment: intracellular 511, extracellular 510, biomass 33.
The model assigns no subsystems; reactions are grouped by the KEGG pathway of their KEGG reaction, so a group may be only a fragment of its pathway. Arrows are two-way because the pipeline did not curate directions.

Subsystems (reactions, genes):
- Purine metabolism: 46, 59
- Porphyrin and chlorophyll metabolism: 37, 30
- Pyrimidine metabolism: 31, 40
- Arginine and proline metabolism: 26, 17
- Glycolysis / Gluconeogenesis: 23, 27
- Phenylalanine, tyrosine and tryptophan biosynthesis: 23, 20
- Aminoacyl-tRNA biosynthesis: 21, 25
- Methane metabolism: 20, 31
- Cysteine and methionine metabolism: 19, 15
- Pyruvate metabolism: 18, 23
- Alanine, aspartate and glutamate metabolism: 18, 15
- Valine, leucine and isoleucine biosynthesis: 16, 7
- Carbon fixation in photosynthetic organisms: 15, 13
- Pentose phosphate pathway: 15, 12
- Citrate cycle (TCA cycle): 15, 15
- Lysine biosynthesis: 14, 12
- Glycine, serine and threonine metabolism: 13, 14
- Reactions with no subsystem: 13, 24
- Carbon fixation pathways in prokaryotes: 12, 20
- Terpenoid backbone biosynthesis: 12, 10
- Nicotinate and nicotinamide metabolism: 12, 7
- Ubiquinone and other terpenoid-quinone biosynthesis: 11, 7
- One carbon pool by folate: 10, 7
- Pantothenate and CoA biosynthesis: 10, 10
- Thiamine metabolism: 10, 11
- Fructose and mannose metabolism: 9, 6
- Valine, leucine and isoleucine degradation: 9, 12
- Histidine metabolism: 9, 8
- Folate biosynthesis: 9, 5
- Amino sugar and nucleotide sugar metabolism: 8, 5
- Glyoxylate and dicarboxylate metabolism: 8, 9
- Nitrogen metabolism: 8, 8
- Riboflavin metabolism: 8, 6
- Vitamin B6 metabolism: 8, 4
- Phenylalanine metabolism: 6, 6
- Butanoate metabolism: 5, 10
- Selenocompound metabolism: 5, 4
- Inositol phosphate metabolism: 4, 2
- Starch and sucrose metabolism: 4, 4
- Propanoate metabolism: 4, 7
- Sulfur metabolism: 4, 5
- Streptomycin biosynthesis: 4, 4
- D-Glutamine and D-glutamate metabolism: 3, 4
- Cyanoamino acid metabolism: 3, 3
- Glucosinolate biosynthesis: 3, 1
- Tyrosine metabolism: 3, 3
- Pentose and glucuronate interconversions: 2, 2
- Fatty acid degradation: 2, 2
- Synthesis and degradation of ketone bodies: 2, 3
- Benzoate degradation: 2, 3
- Novobiocin biosynthesis: 2, 5
- Isoquinoline alkaloid biosynthesis: 2, 3
- Xylene degradation: 2, 1
- Tropane, piperidine and pyridine alkaloid biosynthesis: 2, 3
- Polyketide sugar unit biosynthesis: 2, 2
- Lipopolysaccharide biosynthesis: 2, 2
- Galactose metabolism: 1, 1
- Ascorbate and aldarate metabolism: 1, 1
- Fatty acid elongation: 1, 2
- Lysine degradation: 1, 2
- Tryptophan metabolism: 1, 2
- C5-Branched dibasic acid metabolism: 1, 3
- Dioxin degradation: 1, 1
- Benzoxazinoid biosynthesis: 1, 1
- Biosynthesis of vancomycin group antibiotics: 1, 1
- beta-Alanine metabolism: 1, 1
- Taurine and hypotaurine metabolism: 1, 3
- Biotin metabolism: 1, 1
- Phosphonate and phosphinate metabolism: 1, 1
- Glycerophospholipid metabolism: 1, 2
- N-Glycan biosynthesis: 1, 1
- Glutathione metabolism: 1, 1
- Biosynthesis of ansamycins: 1, 2
- Chloroalkane and chloroalkene degradation: 1, 1
- Nitrotoluene degradation: 1, 4

Biomass reaction BIOMASS_REACTION: glycine + L-tyrosine zwitterion + L-aspartate(1-) + L-lysinium(1+) + L-threonine zwitterion + L-isoleucine zwitterion + L-leucine zwitterion + L-valine zwitterion + L-argininium(1+) + L-asparagine zwitterion + glutamate(1-) + L-glutamine zwitterion + L-proline + L-histidine zwitterion + L-alanine zwitterion + L-serine + L-cysteine zwitterion + L-methionine zwitterion + L-phenylalanine + L-tryptophan zwitterion + AMP + GMP(3-) + CMP + UMP(2-) + dAMP + dGMP(2-) + dCMP(2-) + dTMP + glycogen + ATP => ADP + phosphate + biomass